Biosynthesis of 12-, 14- and 16-membered macrolides in Mycobacterium intracellulare ATCC 13950
Subsystem of 487521.10 (emmamglass/ProbioticsAndWomensHealth), a genome-scale metabolic model of Mycobacterium intracellulare ATCC 13950. It holds 13 reactions and 7 genes.
The model file names no subsystems; reactions are grouped by the subsystem or pathway that their identifiers have in BiGG, VMH, KEGG or MetaCyc, so a group may be only a fragment of its pathway.
Identifiers like aey:CDG81_13170 are KEGG genes, often of other species, which seem to stand in for this genome's matching genes.

- 5 NADPH + 11 H+ + Malonyl-CoA + 5 L-methylmalonyl-CoA -> 10-Deoxymethynolide + 2 H2O + 5 NADP + 6 CoA + 6 CO2 in the cytosol. R06458, encoded by ag:AAC69330.
- 5 NADPH + 12 H+ + Malonyl-CoA + 6 L-methylmalonyl-CoA -> Narbonolide + 2 H2O + 5 NADP + 7 CoA + 7 CO2 in the cytosol. R06459, encoded by ag:AAC69330.
- 6 NADPH + 13 H+ + Malonyl-CoA + 6 L-methylmalonyl-CoA -> 8,8a-Deoxyoleandolide + H2O + 6 NADP + 7 CoA + 7 CO2 in the cytosol. R06453, encoded by ag:AAF82408.
- 5-O-beta-D-Mycaminosyltylactone + 3 NADPH + 3 O2 + 3 H+ -> 5-O-beta-D-Mycaminosyltylonolide + 4 H2O + 3 NADP in the cytosol. R06449, encoded by ag:AAA21341.
- dTDP-6-deoxy-D-allose + 5-O-beta-D-Mycaminosyltylonolide <-> Demethyllactenocin + dTDP in the cytosol. rxn04312 (EC 2.4.1.317), encoded by ag:CAA06512.
- 6 Methylmalonyl-CoA + 6 NADPH + 12 H+ + Propionyl-CoA -> 6-Deoxyerythronolide B + H2O + 6 NADP + 7 CoA + 6 CO2 in the cytosol. Propanoyl-Coa:(2S)-Methylmalonyl-Coa Malonyltransferase (Cyclizing) (EC 2.3.1.94), encoded by aey:CDG81_13170.
- 9 NADPH + 21 H+ + 7 Malonyl-CoA + Isobutyryl-CoA + 5 L-methylmalonyl-CoA <-> 6,8a-Seco-6,8a-deoxy-5-oxoavermectin ''1b'' aglycone + 6 H2O + 9 NADP + 13 CoA + 12 CO2 in the cytosol. R06483, encoded by sma:SAVERM_942.
- 9 NADPH + 21 H+ + 7 Malonyl-CoA + Isobutyryl-CoA + 5 L-methylmalonyl-CoA <-> 6,8a-Seco-6,8a-deoxy-5-oxoavermectin ''2b'' aglycone + 5 H2O + 9 NADP + 13 CoA + 12 CO2 in the cytosol. R06482, encoded by sma:SAVERM_942.
- 2-Methylbutyryl-CoA + 9 NADPH + 21 H+ + 7 Malonyl-CoA + 5 L-methylmalonyl-CoA <-> 6,8a-Seco-6,8a-deoxy-5-oxoavermectin ''2a'' aglycone + 5 H2O + 9 NADP + 13 CoA + 12 CO2 in the cytosol. R06480, encoded by sma:SAVERM_942.
- 9 NADPH + 21 H+ + 7 Malonyl-CoA + 2-Methylbutyryl-CoA + 5 L-methylmalonyl-CoA <-> 6,8a-Seco-6,8a-deoxy-5-oxoavermectin ''1a'' aglycone + 6 H2O + 9 NADP + 13 CoA + 12 CO2 in the cytosol. R06481, encoded by sma:SAVERM_942.
- YC-17 + NADPH + O2 + H+ -> Neomethymycin + H2O + NADP in the cytosol. rxn04323 (EC 1.14.13.185), encoded by ag:AAC68886.
- NADPH + O2 + H+ + YC-17 -> Methymycin + H2O + NADP in the cytosol. rxn04324, encoded by ag:AAC68886.
- Narbomycin + NADPH + O2 + H+ -> Pikromycin + H2O + NADP in the cytosol. rxn04325, encoded by ag:AAC68886.